# Metabolic pathways - Rhodopseudomonas palustris BisA53 (part 4 of 9)
KEGG pathway rpe01100
Organism: Rhodopseudomonas palustris BisA53 (Prokaryotes > Bacteria > Alphaproteobacteria > Rhodopseudomonas)
Derived from the reference map by orthology, which does not show that the pathway is active here.

Arginine biosynthesis, ornithine => arginine (module M00844, complete in this genome)
1. Carbamoyl phosphate + L-Ornithine <=> L-Citrulline. Carbamoyl phosphate + L-Ornithine <=> Orthophosphate + L-Citrulline (R01398, EC 2.1.3.3). Catalysed by ornithine carbamoyltransferase: RPE_4883.
2. L-Citrulline + L-Aspartate <=> N-(L-Arginino)succinate. ATP + L-Citrulline + L-Aspartate <=> AMP + Diphosphate + N-(L-Arginino)succinate (R01954, EC 6.3.4.5). Catalysed by argininosuccinate synthase: RPE_0034.
3. N-(L-Arginino)succinate <=> L-Arginine + Fumarate. N-(L-Arginino)succinate <=> Fumarate + L-Arginine (R01086, EC 4.3.2.1). Catalysed by argininosuccinate lyase: RPE_4842.

GDP-Man biosynthesis, Fru-6P => GDP-Man (module M01000, complete in this genome)
1. D-Fructose 6-phosphate <=> D-Mannose 6-phosphate. D-Mannose 6-phosphate <=> D-Fructose 6-phosphate (R00772, EC 5.3.1.8). Catalysed by mannose-1-phosphate guanylyltransferase / mannose-6-phosphate isomerase: RPE_3497, RPE_4272.
2. D-Mannose 6-phosphate <=> D-Mannose 1-phosphate (R01818, EC 5.4.2.8). Catalysed by phosphomannomutase / phosphoglucomutase: RPE_3492, RPE_4278.
3. D-Mannose 1-phosphate <=> GDP-mannose. GTP + D-Mannose 1-phosphate <=> Diphosphate + GDP-mannose (R00885, EC 2.7.7.13). Catalysed by mannose-1-phosphate guanylyltransferase / mannose-6-phosphate isomerase: RPE_3497, RPE_4272.

GDP-D-Rha biosynthesis, GDP-Man => GDP-D-Rha (module M01018, complete in this genome)
1. GDP-mannose <=> GDP-4-dehydro-6-deoxy-D-mannose. GDP-mannose <=> GDP-4-dehydro-6-deoxy-D-mannose + H2O (R00888, EC 4.2.1.47). Catalysed by GDPmannose 4,6-dehydratase: RPE_4261.
2. GDP-4-dehydro-6-deoxy-D-mannose <=> GDP-6-deoxy-D-mannose. GDP-6-deoxy-D-mannose + NAD+ <=> GDP-4-dehydro-6-deoxy-D-mannose + NADH + H+ (R03397, EC 1.1.1.281). Catalysed by GDP-4-dehydro-6-deoxy-D-mannose reductase: RPE_4260. Alternatively: GDP-6-deoxy-D-mannose + NADP+ <=> GDP-4-dehydro-6-deoxy-D-mannose + NADPH + H+ (R03399, EC 1.1.1.281). Catalysed by GDP-4-dehydro-6-deoxy-D-mannose reductase: RPE_4260.

Cysteine biosynthesis, serine => cysteine (module M00021, complete in this genome)
1. L-Serine <=> O-Acetyl-L-serine. L-Serine + Acetyl-CoA <=> O-Acetyl-L-serine + CoA (R00586, EC 2.3.1.30). Catalysed by serine O-acetyltransferase: RPE_2312, RPE_3185.
2. O-Acetyl-L-serine + Hydrogen sulfide <=> L-Cysteine. O-Acetyl-L-serine + Hydrogen sulfide <=> L-Cysteine + Acetate (R00897, EC 2.5.1.47). Catalysed by cysteine synthase: RPE_2734, RPE_2774, RPE_3624.

Polyamine biosynthesis, arginine => ornithine => putrescine (module M00134, complete in this genome)
1. L-Arginine <=> L-Ornithine. L-Arginine + H2O <=> L-Ornithine + Urea (R00551, EC 3.5.3.1). Catalysed by arginase: RPE_2678.
2. L-Ornithine <=> Putrescine. L-Ornithine <=> Putrescine + CO2 (R00670, EC 4.1.1.17). Catalysed by ornithine decarboxylase: RPE_3166, RPE_4802.

Glutathione biosynthesis, glutamate => glutathione (module M00118, complete in this genome)
1. L-Glutamate <=> gamma-L-Glutamyl-L-cysteine. ATP + L-Glutamate + L-Cysteine <=> ADP + Orthophosphate + gamma-L-Glutamyl-L-cysteine (R00894, EC 6.3.2.2). Catalysed by glutamate---cysteine ligase: RPE_0677.
2. gamma-L-Glutamyl-L-cysteine <=> Glutathione. ATP + gamma-L-Glutamyl-L-cysteine + Glycine <=> ADP + Orthophosphate + Glutathione (R00497, EC 6.3.2.3). Catalysed by glutathione synthase: RPE_0359.

Phosphate acetyltransferase-acetate kinase pathway, acetyl-CoA => acetate (module M00579, complete in this genome)
1. Acetyl-CoA <=> Acetyl phosphate. Acetyl-CoA + Orthophosphate <=> CoA + Acetyl phosphate (R00230, EC 2.3.1.8). Catalysed by phosphate acetyltransferase: RPE_3863.
2. Acetyl phosphate <=> Acetate. ATP + Acetate <=> ADP + Acetyl phosphate (R00315, EC 2.7.2.1). Catalysed by acetate kinase: RPE_3162.

CAM (Crassulacean acid metabolism), light (module M00169, complete in this genome)
1. (S)-Malate <=> Pyruvate + CO2. (S)-Malate + NADP+ <=> Pyruvate + CO2 + NADPH + H+ (R00216, EC 1.1.1.40). Catalysed by malate dehydrogenase (oxaloacetate-decarboxylating)(NADP+): RPE_3275.
2. Pyruvate <=> Phosphoenolpyruvate. ATP + Pyruvate + Orthophosphate <=> AMP + Phosphoenolpyruvate + Diphosphate (R00206, EC 2.7.9.1). Catalysed by pyruvate, orthophosphate dikinase: RPE_4405.

Proline degradation, proline => glutamate (module M00970, complete in this genome)
1. L-Proline <=> (S)-1-Pyrroline-5-carboxylate. L-Proline + Quinone <=> (S)-1-Pyrroline-5-carboxylate + Hydroquinone (R01253, EC 1.5.5.2). Catalysed by RHH-type transcriptional regulator, proline utilization regulon repressor / proline dehydrogenase / delta 1-pyrroline-5-carboxylate dehydrogenase: RPE_4317.
2. (S)-1-Pyrroline-5-carboxylate <=> L-Glutamate 5-semialdehyde. L-Glutamate 5-semialdehyde <=> (S)-1-Pyrroline-5-carboxylate + H2O (R03314). Non-enzymatic.
3. L-Glutamate 5-semialdehyde <=> L-Glutamate. L-Glutamate 5-semialdehyde + NADP+ + H2O <=> L-Glutamate + NADPH + H+ (R13148, EC 1.2.1.88). Catalysed by RHH-type transcriptional regulator, proline utilization regulon repressor / proline dehydrogenase / delta 1-pyrroline-5-carboxylate dehydrogenase: RPE_4317.

UDP-GlcA/GalA biosynthesis, UDP-Glc => UDP-GlcA => UDP-GalA (module M00999, complete in this genome)
1. UDP-glucose <=> UDP-glucuronate. UDP-glucose + H2O + 2 NAD+ <=> UDP-glucuronate + 2 NADH + 2 H+ (R00286, EC 1.1.1.22). Catalysed by UDPglucose 6-dehydrogenase: RPE_1120, RPE_1513, RPE_3505, RPE_4206.
2. UDP-glucuronate <=> UDP-D-galacturonate (R01385, EC 5.1.3.6). Catalysed by UDP-glucuronate 4-epimerase: RPE_1454.

Reductive citrate cycle (Arnon-Buchanan cycle) (module M00173, partly present)
1. Acetyl-CoA <=> Pyruvate. Reaction R01196 (RPE_0602, RPE_0984, RPE_0601, RPE_0983, RPE_0766), as in the alternative to steps 1-3 of module M00307. Alternatively: Reaction R10866 (RPE_0766), as in the alternative to steps 1-3 of module M00307.
2. Pyruvate <=> Phosphoenolpyruvate. Reaction R00206 (RPE_4405), as in step 2 of module M00169.
3. Phosphoenolpyruvate <=> Oxaloacetate. Orthophosphate + Oxaloacetate <=> H2O + Phosphoenolpyruvate + CO2 (R00345, EC 4.1.1.31). Catalysed by phosphoenolpyruvate carboxylase: RPE_1791.
Alternative to steps 2-3: Pyruvate <=> Oxaloacetate. ATP + Pyruvate + HCO3- <=> ADP + Orthophosphate + Oxaloacetate (R00344, EC 6.4.1.1). Catalysed by pyruvate carboxylase: RPE_0635.
4. Oxaloacetate <=> (S)-Malate. Reaction R00342 (RPE_0300), as in step 10 of module M00009.
5. (S)-Malate <=> Fumarate. Reaction R01082 (RPE_1571, RPE_2144), as in step 9 of module M00009.
6. Fumarate <=> Succinate. Reaction R02164 (RPE_0512, RPE_0514, RPE_0510, RPE_0511), as in step 8 of module M00009.
7. Succinate <=> Succinyl-CoA. Reaction R00405 (RPE_0298, RPE_3202, RPE_0299, RPE_3203), as in step 7 of module M00009.
8. Succinyl-CoA <=> 2-Oxoglutarate. Reaction R01197 (RPE_0602, RPE_0984, RPE_0601, RPE_0983, RPE_0982), as in the alternative to steps 4-5 of module M00009.
9. 2-Oxoglutarate <=> Isocitrate. Reaction R00267 (RPE_1602), as in step 3 of module M00009.
10. Isocitrate <=> cis-Aconitate. Reaction R01900 (RPE_0310), as in step 2 of module M00009.
11. cis-Aconitate <=> Citrate. Reaction R01325 (RPE_0310), as in step 2 of module M00009.
12. Citrate <=> (3S)-Citryl-CoA. Reaction R01322. No gene is listed for this step.
13. (3S)-Citryl-CoA <=> Oxaloacetate + Acetyl-CoA. Reaction R00354. No gene is listed for this step.

Cobalamin biosynthesis, anaerobic, uroporphyrinogen III => sirohydrochlorin => cobyrinate a,c-diamide (module M00924, partly present)
1. Uroporphyrinogen III <=> Precorrin 2. 2 S-Adenosyl-L-methionine + Uroporphyrinogen III <=> 2 S-Adenosyl-L-homocysteine + Precorrin 2 (R03194, EC 2.1.1.107). Catalysed by uroporphyrin-III C-methyltransferase / precorrin-2 dehydrogenase / sirohydrochlorin ferrochelatase: RPE_1763; uroporphyrin-III C-methyltransferase: RPE_2217.
2. Precorrin 2 <=> Sirohydrochlorin. Precorrin 2 + NAD+ <=> Sirohydrochlorin + NADH + H+ (R03947, EC 1.3.1.76). Catalysed by uroporphyrin-III C-methyltransferase / precorrin-2 dehydrogenase / sirohydrochlorin ferrochelatase: RPE_1763.
3. Sirohydrochlorin <=> Cobalt-sirohydrochlorin. Reaction R05807. No gene is listed for this step.
4. Cobalt-sirohydrochlorin <=> Cobalt-factor III. Cobalt-sirohydrochlorin + S-Adenosyl-L-methionine <=> Cobalt-factor III + S-Adenosyl-L-homocysteine (R05808, EC 2.1.1.151). Catalysed by precorrin-2/cobalt-factor-2 C20-methyltransferase: RPE_2224.
5. Cobalt-factor III <=> Cobalt-precorrin 4. S-Adenosyl-L-methionine + Cobalt-factor III + Reduced acceptor <=> S-Adenosyl-L-homocysteine + Cobalt-precorrin 4 + Acceptor (R11580, EC 2.1.1.272). Catalysed by precorrin-3B C17-methyltransferase / cobalt-factor III methyltransferase: RPE_2223.
6. Cobalt-precorrin 4 <=> Cobalt-precorrin 5A. Cobalt-precorrin 4 + S-Adenosyl-L-methionine <=> Cobalt-precorrin 5A + S-Adenosyl-L-homocysteine (R05810, EC 2.1.1.271). Catalysed by precorrin-4/cobalt-precorrin-4 C11-methyltransferase: RPE_2219.
7. Cobalt-precorrin 5A <=> Cobalt-precorrin 5B. Cobalt-precorrin 5A + H2O <=> Cobalt-precorrin 5B + Acetaldehyde (R07772, EC 3.7.1.12). Catalysed by cobalt-precorrin 5A hydrolase: cobalamin biosynthesis protein G (RPE_2220).
8. Cobalt-precorrin 5B <=> Cobalt-precorrin 6. Reaction R07773. No gene is listed for this step.
9. Cobalt-precorrin 6 <=> Cobalt-dihydro-precorrin 6. Cobalt-precorrin 6 + NADH + H+ <=> Cobalt-dihydro-precorrin 6 + NAD+ (R05812, EC 1.3.1.106). Catalysed by precorrin-6A/cobalt-precorrin-6A reductase: RPE_2222.
10. Cobalt-dihydro-precorrin 6 <=> Cobalt-precorrin 7. Cobalt-dihydro-precorrin 6 + S-Adenosyl-L-methionine <=> Cobalt-precorrin 7 + S-Adenosyl-L-homocysteine + CO2 (R07774, EC 2.1.1.196). Catalysed by precorrin-6B C5,15-methyltransferase / cobalt-precorrin-6B C5,C15-methyltransferase: RPE_2221.
11. Cobalt-precorrin 7 <=> Cobalt-precorrin 8. Cobalt-precorrin 7 + S-Adenosyl-L-methionine <=> Cobalt-precorrin 8 + S-Adenosyl-L-homocysteine (R07775, EC 2.1.1.289). Catalysed by precorrin-6B C5,15-methyltransferase / cobalt-precorrin-6B C5,C15-methyltransferase: RPE_2221.
12. Cobalt-precorrin 8 <=> Cobyrinate (R05814, EC 5.4.99.60). Catalysed by precorrin-8X/cobalt-precorrin-8 methylmutase: RPE_2225.
13. Cobyrinate <=> Cob(II)yrinate a,c diamide. Cobyrinate + 2 L-Glutamine + 2 ATP + 2 H2O <=> Cob(II)yrinate a,c diamide + 2 L-Glutamate + 2 ADP + 2 Orthophosphate (R05815, EC 6.3.5.11). Catalysed by cobyrinic acid a,c-diamide synthase: RPE_2218.

Cobalamin biosynthesis, aerobic, uroporphyrinogen III => precorrin 2 => cobyrinate a,c-diamide (module M00925, partly present)
1. Uroporphyrinogen III <=> Precorrin 2. Reaction R03194 (RPE_1763, RPE_2217), as in step 1 of module M00924.
2. Precorrin 2 <=> Precorrin 3A. S-Adenosyl-L-methionine + Precorrin 2 <=> S-Adenosyl-L-homocysteine + Precorrin 3A + H+ (R03948, EC 2.1.1.130). Catalysed by precorrin-2/cobalt-factor-2 C20-methyltransferase: RPE_2224.
3. Precorrin 3A <=> Precorrin 3B. Reaction R05217. No gene is listed for this step.
4. Precorrin 3B <=> Precorrin 4. S-Adenosyl-L-methionine + Precorrin 3B <=> S-Adenosyl-L-homocysteine + Precorrin 4 (R05180, EC 2.1.1.131). Catalysed by precorrin-3B C17-methyltransferase / cobalt-factor III methyltransferase: RPE_2223.
5. Precorrin 4 <=> Precorrin 5. S-Adenosyl-L-methionine + Precorrin 4 <=> S-Adenosyl-L-homocysteine + Precorrin 5 (R05181, EC 2.1.1.133). Catalysed by precorrin-4/cobalt-precorrin-4 C11-methyltransferase: RPE_2219.
6. Precorrin 5 <=> Precorrin 6X. Precorrin 6X + Acetate + S-Adenosyl-L-homocysteine <=> Precorrin 5 + S-Adenosyl-L-methionine + H2O (R05219, EC 2.1.1.152). Catalysed by precorrin-6A synthase: RPE_2230.
7. Precorrin 6X <=> Precorrin 6Y. Precorrin 6Y + NADP+ <=> Precorrin 6X + NADPH + H+ (R05150, EC 1.3.1.54). Catalysed by precorrin-6A/cobalt-precorrin-6A reductase: RPE_2222.
8. Precorrin 6Y <=> Precorrin 8X. 2 S-Adenosyl-L-methionine + Precorrin 6Y <=> 2 S-Adenosyl-L-homocysteine + Precorrin 8X + CO2 (R05149, EC 2.1.1.132). Catalysed by precorrin-6B C5,15-methyltransferase / cobalt-precorrin-6B C5,C15-methyltransferase: RPE_2221.
9. Precorrin 8X <=> Hydrogenobyrinate (R05177, EC 5.4.99.61). Catalysed by precorrin-8X/cobalt-precorrin-8 methylmutase: RPE_2225.
10. Hydrogenobyrinate <=> Hydrogenobyrinate a,c diamide. Hydrogenobyrinate + 2 L-Glutamine + 2 ATP + 2 H2O <=> Hydrogenobyrinate a,c diamide + 2 Orthophosphate + 2 L-Glutamate + 2 ADP (R05224, EC 6.3.5.9). Catalysed by cobyrinic acid a,c-diamide synthase: RPE_2218.
11. Hydrogenobyrinate a,c diamide <=> Cob(II)yrinate a,c diamide. Hydrogenobyrinate a,c diamide + Cobalt ion + ATP + H2O <=> Cob(II)yrinate a,c diamide + Orthophosphate + ADP + H+ (R05227, EC 6.6.1.2). Catalysed by cobaltochelatase CobN: RPE_2236; cobaltochelatase CobS: RPE_0135; cobaltochelatase CobT: RPE_0132.

KDO2-lipid A biosynthesis, Raetz pathway, LpxL-LpxM type (module M00060, partly present)
1. UDP-N-acetyl-alpha-D-glucosamine <=> UDP-3-O-(3-hydroxytetradecanoyl)-N-acetylglucosamine. (3R)-3-Hydroxytetradecanoyl-[acyl-carrier protein] + UDP-N-acetyl-alpha-D-glucosamine <=> Acyl-carrier protein + UDP-3-O-(3-hydroxytetradecanoyl)-N-acetylglucosamine (R04567, EC 2.3.1.129). Catalysed by UDP-N-acetylglucosamine acyltransferase: RPE_2564.
2. UDP-3-O-(3-hydroxytetradecanoyl)-N-acetylglucosamine <=> UDP-3-O-(3-hydroxytetradecanoyl)-D-glucosamine. UDP-3-O-(3-hydroxytetradecanoyl)-N-acetylglucosamine + H2O <=> UDP-3-O-(3-hydroxytetradecanoyl)-D-glucosamine + Acetate (R04587, EC 3.5.1.108). Catalysed by UDP-3-O-[3-hydroxymyristoyl] N-acetylglucosamine deacetylase: RPE_2117.
3. UDP-3-O-(3-hydroxytetradecanoyl)-D-glucosamine <=> UDP-2,3-bis(3-hydroxytetradecanoyl)glucosamine. UDP-3-O-(3-hydroxytetradecanoyl)-D-glucosamine + (3R)-3-Hydroxytetradecanoyl-[acyl-carrier protein] <=> UDP-2,3-bis(3-hydroxytetradecanoyl)glucosamine + Acyl-carrier protein (R04550, EC 2.3.1.191). Catalysed by UDP-3-O-[3-hydroxymyristoyl] glucosamine N-acyltransferase: RPE_2562, RPE_2588.
4. UDP-2,3-bis(3-hydroxytetradecanoyl)glucosamine <=> Lipid X. UDP-2,3-bis(3-hydroxytetradecanoyl)glucosamine + H2O <=> UMP + Lipid X (R04549, EC 3.6.1.54). Catalysed by UDP-2,3-diacylglucosamine hydrolase: RPE_2565.
5. UDP-2,3-bis(3-hydroxytetradecanoyl)glucosamine + Lipid X <=> Lipid A disaccharide. UDP-2,3-bis(3-hydroxytetradecanoyl)glucosamine + Lipid X <=> UDP + Lipid A disaccharide (R04606, EC 2.4.1.182). Catalysed by lipid-A-disaccharide synthase: RPE_2566.
6. Lipid A disaccharide <=> 2,3,2'3'-Tetrakis(3-hydroxytetradecanoyl)-D-glucosaminyl-1,6-beta-D-glucosamine 1,4'-bisphosphate. ATP + Lipid A disaccharide <=> ADP + 2,3,2'3'-Tetrakis(3-hydroxytetradecanoyl)-D-glucosaminyl-1,6-beta-D-glucosamine 1,4'-bisphosphate (R04657, EC 2.7.1.130). Catalysed by tetraacyldisaccharide 4'-kinase: RPE_0881.
7. 2,3,2'3'-Tetrakis(3-hydroxytetradecanoyl)-D-glucosaminyl-1,6-beta-D-glucosamine 1,4'-bisphosphate <=> 3-Deoxy-D-manno-octulosonyl-lipid IV(A). 2,3,2'3'-Tetrakis(3-hydroxytetradecanoyl)-D-glucosaminyl-1,6-beta-D-glucosamine 1,4'-bisphosphate + CMP-3-deoxy-D-manno-octulosonate <=> 3-Deoxy-D-manno-octulosonyl-lipid IV(A) + CMP (R04658, EC 2.4.99.12). Catalysed by 3-deoxy-D-manno-octulosonic-acid transferase: RPE_0880.
8. 3-Deoxy-D-manno-octulosonyl-lipid IV(A) <=> KDO2-lipid IVA. 3-Deoxy-D-manno-octulosonyl-lipid IV(A) + CMP-3-deoxy-D-manno-octulosonate <=> KDO2-lipid IVA + CMP (R05074, EC 2.4.99.13). Catalysed by 3-deoxy-D-manno-octulosonic-acid transferase: RPE_0880.
9. KDO2-lipid IVA <=> Lauroyl-KDO2-lipid IV(A). Dodecanoyl-[acyl-carrier protein] + KDO2-lipid IVA <=> Lauroyl-KDO2-lipid IV(A) + Acyl-carrier protein (R05146, EC 2.3.1.241). Catalysed by Kdo2-lipid IVA lauroyltransferase/acyltransferase: RPE_2018.
10. Lauroyl-KDO2-lipid IV(A) <=> KDO2-lipid A. Reaction R05075. No gene is listed for this step.

Methionine biosynthesis, aspartate => homoserine => methionine (module M00017, partly present)
1. L-Aspartate <=> 4-Phospho-L-aspartate. Reaction R00480 (RPE_0158), as in step 1 of module M00016.
2. 4-Phospho-L-aspartate <=> L-Aspartate 4-semialdehyde. Reaction R02291 (RPE_0484), as in step 2 of module M00016.
3. L-Aspartate 4-semialdehyde <=> L-Homoserine. Reaction R01773 (RPE_2937), as in step 3 of module M00018. Alternatively: Reaction R01775 (RPE_2937), as in step 3 of module M00018.
4. L-Homoserine <=> O-Succinyl-L-homoserine. Succinyl-CoA + L-Homoserine <=> CoA + O-Succinyl-L-homoserine (R01777, EC 2.3.1.46). Catalysed by homoserine O-acetyltransferase/O-succinyltransferase: RPE_4340.
5. O-Succinyl-L-homoserine <=> L-Cystathionine. Reaction R03260. No gene is listed for this step.
6. From the product of step 3: L-Homoserine <=> O-Phospho-L-homoserine. Reaction R01771 (RPE_4129), as in step 4 of module M00018.
7. O-Phospho-L-homoserine <=> L-Cystathionine. Reaction R13363. No gene is listed for this step.
8. L-Cystathionine <=> L-Homocysteine. L-Cystathionine + H2O <=> L-Homocysteine + Ammonia + Pyruvate (R01286, EC 4.4.1.13). Catalysed by cysteine-S-conjugate beta-lyase: RPE_2728.
9. L-Homocysteine <=> L-Methionine. 5-Methyltetrahydrofolate + L-Homocysteine <=> Tetrahydrofolate + L-Methionine (R00946, EC 2.1.1.13). Catalysed by 5-methyltetrahydrofolate--homocysteine methyltransferase: RPE_3773. Alternatively: 5-Methyltetrahydropteroyltri-L-glutamate + L-Homocysteine <=> Tetrahydropteroyltri-L-glutamate + L-Methionine (R04405, EC 2.1.1.14). Catalysed by 5-methyltetrahydropteroyltriglutamate--homocysteine methyltransferase: RPE_2301, RPE_3169.

Heme biosynthesis, plants and bacteria, glutamate => heme (module M00121, partly present)
1. L-Glutamate <=> L-Glutamyl-tRNA(Glu). tRNA(Glu) + L-Glutamate + ATP <=> L-Glutamyl-tRNA(Glu) + Diphosphate + AMP (R05578, EC 6.1.1.17). Catalysed by glutamyl-tRNA synthetase: RPE_2568.
2. L-Glutamyl-tRNA(Glu) <=> (S)-4-Amino-5-oxopentanoate. Reaction R04109. No gene is listed for this step.
3. (S)-4-Amino-5-oxopentanoate <=> 5-Aminolevulinate. Reaction R02272. No gene is listed for this step.
4. 5-Aminolevulinate <=> Porphobilinogen. 2 5-Aminolevulinate <=> Porphobilinogen + 2 H2O (R00036, EC 4.2.1.24). Catalysed by porphobilinogen synthase: RPE_0277, RPE_3009.
5. Porphobilinogen <=> Hydroxymethylbilane. 4 Porphobilinogen + H2O <=> Hydroxymethylbilane + 4 Ammonia (R00084, EC 2.5.1.61). Catalysed by hydroxymethylbilane synthase: RPE_1305.
6. Hydroxymethylbilane <=> Uroporphyrinogen III. Hydroxymethylbilane <=> Uroporphyrinogen III + H2O (R03165, EC 4.2.1.75). Catalysed by uroporphyrinogen-III synthase: RPE_0064, RPE_4220.
7. Uroporphyrinogen III <=> Coproporphyrinogen III. Uroporphyrinogen III <=> Coproporphyrinogen III + 4 CO2 (R03197, EC 4.1.1.37). Catalysed by uroporphyrinogen decarboxylase: RPE_1312.
8. Coproporphyrinogen III <=> Protoporphyrinogen IX. Coproporphyrinogen III + Oxygen <=> Protoporphyrinogen IX + 2 CO2 + 2 H2O (R03220, EC 1.3.3.3). Catalysed by coproporphyrinogen III oxidase: RPE_1317. Alternatively: Coproporphyrinogen III + 2 S-Adenosyl-L-methionine <=> Protoporphyrinogen IX + 2 CO2 + 2 L-Methionine + 2 5'-Deoxyadenosine (R06895, EC 1.3.98.3). Catalysed by oxygen-independent coproporphyrinogen III oxidase: RPE_3937.
9. Protoporphyrinogen IX <=> Protoporphyrin. Protoporphyrinogen IX + 3 Acceptor <=> Protoporphyrin + 3 Reduced acceptor (R12605, EC 1.3.99.-). Catalysed by protoporphyrinogen IX oxidase: RPE_0381.
10. Protoporphyrin <=> Heme. Protoporphyrin + Fe2+ <=> Heme + 2 H+ (R00310, EC 4.98.1.1). Catalysed by protoporphyrin/coproporphyrin ferrochelatase: RPE_4807.

Photorespiration (module M00532, partly present)
1. D-Ribulose 1,5-bisphosphate <=> 2-Phosphoglycolate + 3-Phospho-D-glycerate. D-Ribulose 1,5-bisphosphate + Oxygen <=> 3-Phospho-D-glycerate + 2-Phosphoglycolate (R03140, EC 4.1.1.39). Catalysed by ribulose-bisphosphate carboxylase large chain: RPE_0422, RPE_1361, RPE_2686, RPE_3678; ribulose-bisphosphate carboxylase small chain: RPE_1362.
2. 2-Phosphoglycolate <=> Glycolate. 2-Phosphoglycolate + H2O <=> Glycolate + Orthophosphate (R01334, EC 3.1.3.18). Catalysed by phosphoglycolate phosphatase: RPE_1986.
3. Glycolate + Oxygen <=> Glyoxylate + Hydrogen peroxide (R00475, EC 1.1.3.15). Catalysed by glycolate dehydrogenase FAD-linked subunit: RPE_4694; glycolate dehydrogenase FAD-binding subunit: RPE_4693; glycolate dehydrogenase iron-sulfur subunit: RPE_4692.
4. Hydrogen peroxide => Oxygen. Reaction R00009. No gene is listed for this step.
5. From the product of step 3: Glyoxylate + L-Glutamate <=> 2-Oxoglutarate + Glycine. Glycine + 2-Oxoglutarate <=> Glyoxylate + L-Glutamate (R00372, EC 2.6.1.44). Catalysed by alanine-glyoxylate transaminase / serine-glyoxylate transaminase / serine-pyruvate transaminase: RPE_0897.
Alternative to step 5: Glyoxylate <=> Glycine. L-Alanine + Glyoxylate <=> Pyruvate + Glycine (R00369, EC 2.6.1.44). Catalysed by alanine-glyoxylate transaminase / serine-glyoxylate transaminase / serine-pyruvate transaminase: RPE_0897.
6. Glycine <=> L-Serine. 5,10-Methylenetetrahydrofolate + Glycine + H2O <=> Tetrahydrofolate + L-Serine (R00945, EC 2.1.2.1). Catalysed by glycine hydroxymethyltransferase: RPE_2808.
7. L-Serine + Glyoxylate <=> Hydroxypyruvate + Glycine (R00588, EC 2.6.1.45). Catalysed by alanine-glyoxylate transaminase / serine-glyoxylate transaminase / serine-pyruvate transaminase: RPE_0897.
8. Hydroxypyruvate <=> D-Glycerate. D-Glycerate + NAD+ <=> Hydroxypyruvate + NADH + H+ (R01388, EC 1.1.1.26). Catalysed by glyoxylate reductase: RPE_0244.
9. D-Glycerate <=> 3-Phospho-D-glycerate. Reaction R01514. No gene is listed for this step.
10. From the product of step 7: Glycine <=> Ammonia. Reaction R01221 (RPE_1595, RPE_0290, RPE_2618, RPE_1597, RPE_1596), as in step 4 of module M00621.

Phenylacetate degradation, phenylaxetate => acetyl-CoA/succinyl-CoA (module M00878, partly present)
1. Phenylacetic acid <=> Phenylacetyl-CoA. ATP + Phenylacetic acid + CoA <=> AMP + Diphosphate + Phenylacetyl-CoA (R02539, EC 6.2.1.30). Catalysed by phenylacetate-CoA ligase: RPE_0981, RPE_0996, RPE_3181.
2. Phenylacetyl-CoA <=> 2-(1,2-Epoxy-1,2-dihydrophenyl)acetyl-CoA. Phenylacetyl-CoA + Oxygen + NADPH + H+ <=> 2-(1,2-Epoxy-1,2-dihydrophenyl)acetyl-CoA + H2O + NADP+ (R09838, EC 1.14.13.149). Catalysed by ring-1,2-phenylacetyl-CoA epoxidase subunit PaaA: RPE_0988; ring-1,2-phenylacetyl-CoA epoxidase subunit PaaB: RPE_0989; ring-1,2-phenylacetyl-CoA epoxidase subunit PaaC: RPE_0990; ring-1,2-phenylacetyl-CoA epoxidase subunit PaaD: RPE_0991; ring-1,2-phenylacetyl-CoA epoxidase subunit PaaE: RPE_0992.
3. 2-(1,2-Epoxy-1,2-dihydrophenyl)acetyl-CoA <=> 2-Oxepin-2(3H)-ylideneacetyl-CoA (R09837, EC 5.3.3.18). Catalysed by 2-(1,2-epoxy-1,2-dihydrophenyl)acetyl-CoA isomerase: RPE_0998, RPE_1703.
4. 2-Oxepin-2(3H)-ylideneacetyl-CoA <=> 3-Oxo-5,6-dehydrosuberyl-CoA semialdehyde. 2-Oxepin-2(3H)-ylideneacetyl-CoA + H2O <=> 3-Oxo-5,6-dehydrosuberyl-CoA semialdehyde (R09836, EC 3.3.2.12). Catalysed by oxepin-CoA hydrolase / 3-oxo-5,6-dehydrosuberyl-CoA semialdehyde dehydrogenase: RPE_0994.
5. 3-Oxo-5,6-dehydrosuberyl-CoA semialdehyde <=> 3-Oxo-5,6-dehydrosuberyl-CoA. 3-Oxo-5,6-dehydrosuberyl-CoA semialdehyde + NADP+ + H2O <=> 3-Oxo-5,6-dehydrosuberyl-CoA + NADPH + H+ (R09820, EC 1.2.1.91). Catalysed by oxepin-CoA hydrolase / 3-oxo-5,6-dehydrosuberyl-CoA semialdehyde dehydrogenase: RPE_0994.
6. 3-Oxo-5,6-dehydrosuberyl-CoA <=> 5-Carboxy-2-pentenoyl-CoA. 3-Oxo-5,6-dehydrosuberyl-CoA + CoA <=> 5-Carboxy-2-pentenoyl-CoA + Acetyl-CoA (R09839, EC 2.3.1.223). Catalysed by 2-(1,2-epoxy-1,2-dihydrophenyl)acetyl-CoA isomerase: RPE_0998, RPE_1703.
7. 5-Carboxy-2-pentenoyl-CoA <=> (3S)-3-Hydroxyadipyl-CoA. 5-Carboxy-2-pentenoyl-CoA + H2O <=> (3S)-3-Hydroxyadipyl-CoA (R06942, EC 4.2.1.17). Catalysed by enoyl-CoA hydratase: RPE_1836; 3-hydroxyacyl-CoA dehydrogenase / enoyl-CoA hydratase / 3-hydroxybutyryl-CoA epimerase: RPE_0674.
8. (3S)-3-Hydroxyadipyl-CoA <=> 3-Oxoadipyl-CoA. (3S)-3-Hydroxyadipyl-CoA + NAD+ <=> 3-Oxoadipyl-CoA + NADH + H+ (R06941, EC 1.1.1.157, 1.1.1.35). Catalysed by 3-hydroxybutyryl-CoA dehydrogenase: RPE_4847; 3-hydroxyacyl-CoA dehydrogenase / enoyl-CoA hydratase / 3-hydroxybutyryl-CoA epimerase: RPE_0674.
9. 3-Oxoadipyl-CoA <=> Succinyl-CoA. Succinyl-CoA + Acetyl-CoA <=> CoA + 3-Oxoadipyl-CoA (R00829, EC 2.3.1.16). Catalysed by acetyl-CoA acyltransferase: RPE_3778, RPE_3827.

Riboflavin biosynthesis, plants and bacteria, GTP => riboflavin/FMN/FAD (module M00125, partly present)
1. GTP <=> 2,5-Diamino-6-(5-phospho-D-ribosylamino)pyrimidin-4(3H)-one. GTP + 4 H2O <=> Formate + 2,5-Diamino-6-(5-phospho-D-ribosylamino)pyrimidin-4(3H)-one + 2 Orthophosphate (R00425, EC 3.5.4.25). Catalysed by 3,4-dihydroxy 2-butanone 4-phosphate synthase / GTP cyclohydrolase II: RPE_4357.
2. 2,5-Diamino-6-(5-phospho-D-ribosylamino)pyrimidin-4(3H)-one <=> 5-Amino-6-(5'-phosphoribosylamino)uracil. 2,5-Diamino-6-(5-phospho-D-ribosylamino)pyrimidin-4(3H)-one + H2O <=> 5-Amino-6-(5'-phosphoribosylamino)uracil + Ammonia (R03459, EC 3.5.4.26). Catalysed by diaminohydroxyphosphoribosylaminopyrimidine deaminase / 5-amino-6-(5-phosphoribosylamino)uracil reductase: RPE_2810.
3. 5-Amino-6-(5'-phosphoribosylamino)uracil <=> 5-Amino-6-(5'-phospho-D-ribitylamino)uracil. 5-Amino-6-(5'-phospho-D-ribitylamino)uracil + NADP+ <=> 5-Amino-6-(5'-phosphoribosylamino)uracil + NADPH + H+ (R03458, EC 1.1.1.193). Catalysed by diaminohydroxyphosphoribosylaminopyrimidine deaminase / 5-amino-6-(5-phosphoribosylamino)uracil reductase: RPE_2810.
4. 5-Amino-6-(5'-phospho-D-ribitylamino)uracil <=> 5-Amino-6-(1-D-ribitylamino)uracil. Reaction R07280. No gene is listed for this step.
5. New starting compound: D-Ribulose 5-phosphate <=> L-3,4-Dihydroxybutan-2-one 4-phosphate. D-Ribulose 5-phosphate <=> L-3,4-Dihydroxybutan-2-one 4-phosphate + Formate (R07281, EC 4.1.99.12). Catalysed by 3,4-dihydroxy 2-butanone 4-phosphate synthase / GTP cyclohydrolase II: RPE_4357.
6. 5-Amino-6-(1-D-ribitylamino)uracil + L-3,4-Dihydroxybutan-2-one 4-phosphate <=> 6,7-Dimethyl-8-(D-ribityl)lumazine. 5-Amino-6-(1-D-ribitylamino)uracil + L-3,4-Dihydroxybutan-2-one 4-phosphate <=> 6,7-Dimethyl-8-(D-ribityl)lumazine + 2 H2O + Orthophosphate (R04457, EC 2.5.1.78). Catalysed by 6,7-dimethyl-8-ribityllumazine synthase: RPE_1429, RPE_2812.
7. 6,7-Dimethyl-8-(D-ribityl)lumazine <=> Riboflavin. 2 6,7-Dimethyl-8-(D-ribityl)lumazine <=> Riboflavin + 5-Amino-6-(1-D-ribitylamino)uracil (R00066, EC 2.5.1.9). Catalysed by riboflavin synthase: RPE_2811.
8. Riboflavin <=> FMN. ATP + Riboflavin <=> ADP + FMN (R00549, EC 2.7.1.26). Catalysed by riboflavin kinase / FMN adenylyltransferase: RPE_1410.
9. FMN <=> FAD. ATP + FMN <=> Diphosphate + FAD (R00161, EC 2.7.7.2). Catalysed by riboflavin kinase / FMN adenylyltransferase: RPE_1410.

C5 isoprenoid biosynthesis, non-mevalonate pathway (module M00096, partly present)
1. D-Glyceraldehyde 3-phosphate + Pyruvate <=> 1-Deoxy-D-xylulose 5-phosphate. Pyruvate + D-Glyceraldehyde 3-phosphate <=> 1-Deoxy-D-xylulose 5-phosphate + CO2 (R05636, EC 2.2.1.7). Catalysed by 1-deoxy-D-xylulose-5-phosphate synthase: RPE_1067.
2. 1-Deoxy-D-xylulose 5-phosphate <=> 2-C-Methyl-D-erythritol 4-phosphate. 2-C-Methyl-D-erythritol 4-phosphate + NADP+ <=> 1-Deoxy-D-xylulose 5-phosphate + NADPH + H+ (R05688, EC 1.1.1.267). Catalysed by 1-deoxy-D-xylulose-5-phosphate reductoisomerase: RPE_2559.
3. 2-C-Methyl-D-erythritol 4-phosphate <=> 4-(Cytidine 5'-diphospho)-2-C-methyl-D-erythritol. 2-C-Methyl-D-erythritol 4-phosphate + CTP <=> 4-(Cytidine 5'-diphospho)-2-C-methyl-D-erythritol + Diphosphate (R05633, EC 2.7.7.60). Catalysed by 2-C-methyl-D-erythritol 4-phosphate cytidylyltransferase / 2-C-methyl-D-erythritol 2,4-cyclodiphosphate synthase: RPE_2755.
4. 4-(Cytidine 5'-diphospho)-2-C-methyl-D-erythritol <=> 2-Phospho-4-(cytidine 5'-diphospho)-2-C-methyl-D-erythritol. 4-(Cytidine 5'-diphospho)-2-C-methyl-D-erythritol + ATP <=> 2-Phospho-4-(cytidine 5'-diphospho)-2-C-methyl-D-erythritol + ADP (R05634, EC 2.7.1.148). Catalysed by 4-diphosphocytidyl-2-C-methyl-D-erythritol kinase: RPE_4419.
5. 2-Phospho-4-(cytidine 5'-diphospho)-2-C-methyl-D-erythritol <=> 2-C-Methyl-D-erythritol 2,4-cyclodiphosphate. 2-Phospho-4-(cytidine 5'-diphospho)-2-C-methyl-D-erythritol <=> 2-C-Methyl-D-erythritol 2,4-cyclodiphosphate + CMP (R05637, EC 4.6.1.12). Catalysed by 2-C-methyl-D-erythritol 4-phosphate cytidylyltransferase / 2-C-methyl-D-erythritol 2,4-cyclodiphosphate synthase: RPE_2755.
6. 2-C-Methyl-D-erythritol 2,4-cyclodiphosphate <=> 1-Hydroxy-2-methyl-2-butenyl 4-diphosphate. 2-C-Methyl-D-erythritol 2,4-cyclodiphosphate + 2 Reduced ferredoxin <=> 1-Hydroxy-2-methyl-2-butenyl 4-diphosphate + H2O + 2 Oxidized ferredoxin (R08689, EC 1.17.7.1). Catalysed by (E)-4-hydroxy-3-methylbut-2-enyl-diphosphate synthase: RPE_0183. Alternatively: 1-Hydroxy-2-methyl-2-butenyl 4-diphosphate + H2O + Oxidized flavodoxin <=> 2-C-Methyl-D-erythritol 2,4-cyclodiphosphate + Reduced flavodoxin (R10859, EC 1.17.7.3). Catalysed by (E)-4-hydroxy-3-methylbut-2-enyl-diphosphate synthase: RPE_0183.
7. 1-Hydroxy-2-methyl-2-butenyl 4-diphosphate <=> Isopentenyl diphosphate. 1-Hydroxy-2-methyl-2-butenyl 4-diphosphate + 2 Reduced ferredoxin + 2 H+ <=> Isopentenyl diphosphate + 2 Oxidized ferredoxin + H2O (R05884, EC 1.17.7.4). Catalysed by 4-hydroxy-3-methylbut-2-en-1-yl diphosphate reductase: RPE_1816, RPE_4130.
8. Isopentenyl diphosphate <=> Dimethylallyl diphosphate. Reaction R01123. No gene is listed for this step.
